Organism: Saccharomyces cerevisiae S288C
Source: YMDB

## Proteins
Probable 1-acyl-sn-glycerol-3-phosphate acyltransferase (SLC1, YDL052C, P33333); Glycerol-3-phosphate O-acyltransferase 1 (GPT1, YBL011W, P32784); Glycerol-3-phosphate O-acyltransferase 2 (GPT2, YKR067W, P36148); Lysophospholipid acyltransferase (ALE1, YOR175C, Q08548); CDP-diacylglycerol--glycerol-3-phosphate 3-phosphatidyltransferase (PGS1, YCL004W, P25578); Phosphatidate cytidylyltransferase (CDS1, YBR029C, P38221); Cardiolipin synthase (CRD1, YDL142C, Q07560); Lipase 5 (TGL5, YOR081C, Q12043); Lipase 4 (TGL4, YKR089C, P36165); Phosphatidylglycerophosphatase GEP4, mitochondrial (GEP4, YHR100C, P38812); Taz1p (N1NWI7); Cld1p (N1P9W4); Mitochondrial distribution and morphology protein 35 (MDM35, YKL053C-A, O60200); Mitochondrial distribution and morphology protein 10 (MDM10, YAL010C, P18409); Maintenance of mitochondrial morphology protein 1 (MMM1, YLL006W, P41800); Mitochondrial distribution and morphology protein 34 (MDM34, YGL219C, P53083); Phosphatidate cytidylyltransferase, mitochondrial (TAM41, YGR046W, P53230); Protein UPS1, mitochondrial (UPS1, YLR193C, Q05776); Lysophosphatidic acid:oleoyl-CoA acyltransferase 1 (LOA1, YPR139C, Q06508); Mitochondrial distribution and morphology protein 12 (MDM12, YOL009C, Q92328)

## Metabolites
Coenzyme A; Glycerol 3-phosphate; Pyrophosphate; LPA(16:0/0:0); Cytidine triphosphate; Palmityl-CoA; Dihydroxyacetone phosphate; Cytidine monophosphate; NADPH; NADP; hexadec-2-enoyl-CoA; palmitoyl-CoA; hydron; water; phosphate; PA(16:0/16:1(9Z)); CL(10:0/15:0/20:1(13Z)/27:1(11Z)); 1-MLCL(0:0/10:0/15:0/20:1(13Z)); 2-MLCL(16:0/16:0/16:0/0:0); CDP-DG(10:0/15:0); CDP-DG(20:1(13Z)/27:1(11Z)); PA(10:0/15:0); PGP(16:0/16:0); PG(16:0/16:0); Glycerone phosphate

## Reactions of these enzymes among the pathway's metabolites
1. PA(10:0/15:0) + Hydrogen Ion + Cytidine triphosphate => Pyrophosphate + CDP-DG(10:0/15:0); enzyme: Phosphatidate cytidylyltransferase (CDS1), Phosphatidate cytidylyltransferase, mitochondrial (TAM41)
2. CDP-DG(10:0/15:0) + Glycerol 3-phosphate => PGP(16:0/16:0) + Hydrogen Ion + Cytidine monophosphate; enzyme: CDP-diacylglycerol--glycerol-3-phosphate 3-phosphatidyltransferase (PGS1)
3. PGP(16:0/16:0) + water => phosphate + PG(16:0/16:0); enzyme: Phosphatidylglycerophosphatase GEP4, mitochondrial (GEP4)
4. PG(16:0/16:0) + CDP-DG(20:1(13Z)/27:1(11Z)) => Cytidine monophosphate + Hydrogen Ion + CL(10:0/15:0/20:1(13Z)/27:1(11Z)); enzyme: Cardiolipin synthase (CRD1)
5. CL(10:0/15:0/20:1(13Z)/27:1(11Z)) => 1-MLCL(0:0/10:0/15:0/20:1(13Z)); enzyme: Cld1p (N1P9W4)
6. 2-MLCL(16:0/16:0/16:0/0:0) => CL(10:0/15:0/20:1(13Z)/27:1(11Z)); enzyme: Taz1p (N1NWI7)

Pathway: Cardiolipin Biosynthesis CL(10:0/15:0/20:1(13Z)/27:1(11Z)) (PW004878)